One subsystem of Lactobacillus helveticus strain KLDS1.8701 (Tjmoutinho/Lactobacillus), a genome-scale metabolic model of Lactobacillus helveticus: 3 reactions and 3 genes.
The model file names no subsystems; reactions are grouped by the subsystem or pathway that their identifiers have in BiGG, VMH, KEGG or MetaCyc, so a group may be only a fragment of its pathway.

1. glutamate racemase, EC 5.1.1.3
   L-Glutamate <=> D-Glutamate  (cytosol)
   Genes: 1587_._22_._peg_._693 or 1587_._22_._peg_._1640

2. UDP-N-acetylmuramoyl-L-alanine:D-glutamate ligase(ADP-forming), EC 6.3.2.9
   ATP + D-Glutamate + UDP-N-acetylmuramoyl-L-alanine => ADP + Phosphate + H+ + UDP-N-acetylmuramoyl-L-alanyl-D-glutamate  (cytosol)
   Genes: 1587_._22_._peg_._1684

3. UDP-N-acetylmuramate:L-alanine ligase (ADP-forming), EC 6.3.2.8
   ATP + L-Alanine + UDP-MurNAc => ADP + Phosphate + H+ + UDP-N-acetylmuramoyl-L-alanine  (cytosol)

Genes: 1587_._22_._peg_._1684, 1587_._22_._peg_._693, 1587_._22_._peg_._1640

Subsystem: D-Glutamine and D-glutamate metabolism